(5Z)-dodecenoate biosynthesis II in an organism or community that the file does not name
Subsystem of filtered-Reactions.tbl (DriesClose/Validation-PaRMMoSaHN), a genome-scale metabolic model of an organism or community that the file does not name. It holds 37 reactions and 5 genes.

reaction | equation | compartment | EC | gene rule | PMID
rxn05322_c0: Butyryl-[acyl-carrier protein]:malonyl-CoA C-acyltransferase(decarboxylating, oxoacyl- and enoyl-reducing) | H+ + NADH + But-2-enoyl-[acyl-carrier protein] => NAD + Butyryl-ACP | cytosol | 1.3.1.9 | KMAKEL_01520 | -
rxn05346_c0: butyryl-[acyl-carrier protein]:malonyl-[acyl-carrier-protein] C-acyltransferase (decarboxylating) | H+ + Butyryl-ACP + Malonyl-acyl-carrierprotein- => CO2 + ACP + 3-Oxohexanoyl-[acp] | cytosol | 2.3.1.179, 2.3.1.41 | KMAKEL_15480 or KMAKEL_19550 or KMAKEL_19555 | -
rxn05323_c0: Tetradecanoyl-[acyl-carrier protein]:malonyl-CoA C-acyltransferase(decarboxylating, oxoacyl- and enoyl-reducing) | H+ + NADH + (2E)-Tetradecenoyl-[acp] => NAD + Myristoyl-ACP | cytosol | 1.3.1.9 | KMAKEL_01520 | -
rxn05344_c0: Tetradecanoyl-[acyl-carrier protein]:malonyl-[acyl-carrier-protein] C-acyltransferase (decarboxylating) | H+ + Myristoyl-ACP + Malonyl-acyl-carrierprotein- => CO2 + ACP + 3-oxohexadecanoyl-acp | cytosol | 2.3.1.179, 2.3.1.41 | KMAKEL_15480 or KMAKEL_19550 or KMAKEL_19555 | -
rxn05324_c0: Dodecanoyl-[acyl-carrier protein]:malonyl-CoA C-acyltransferase(decarboxylating, oxoacyl- and enoyl-reducing) | H+ + NADH + (2E)-Dodecenoyl-[acp] => NAD + Dodecanoyl-ACP | cytosol | 1.3.1.9 | KMAKEL_01520 | -
rxn05345_c0: dodecanoyl-[acyl-carrier-protein]:malonyl-[acyl-carrier-protein] C-acyltransferase (decarboxylating) | H+ + Dodecanoyl-ACP + Malonyl-acyl-carrierprotein- => CO2 + ACP + 3-oxotetradecanoyl-acp | cytosol | 2.3.1.179, 2.3.1.41 | KMAKEL_15480 or KMAKEL_19550 or KMAKEL_19555 | -
rxn05325_c0: Octanoyl-[acyl-carrier protein]:malonyl-CoA C-acyltransferase(decarboxylating, oxoacyl- and enoyl-reducing) | H+ + NADH + (2E)-Octenoyl-[acp] => NAD + Octanoyl-ACP | cytosol | 1.3.1.9 | KMAKEL_01520 | -
rxn05343_c0: Octanoyl-[acyl-carrier protein]:malonyl-[acyl-carrier-protein] C-acyltransferase (decarboxylating) | H+ + Octanoyl-ACP + Malonyl-acyl-carrierprotein- => CO2 + 3-oxodecanoyl-acp + ACP | cytosol | 2.3.1.179, 2.3.1.41 | KMAKEL_15480 or KMAKEL_19550 or KMAKEL_19555 | -
rxn05326_c0: Hexanoyl-[acyl-carrier protein]:malonyl-CoA C-acyltransferase(decarboxylating, oxoacyl- and enoyl-reducing) | H+ + NADH + (2E)-Hexenoyl-[acp] => NAD + Hexanoyl-ACP | cytosol | 1.3.1.9 | KMAKEL_01520 | -
rxn05350_c0: hexanoyl-[acyl-carrier protein]:malonyl-[acyl-carrier-protein] C-acyltransferase (decarboxylating) | H+ + Hexanoyl-ACP + Malonyl-acyl-carrierprotein- => CO2 + ACP + 3-oxooctanoyl-acp | cytosol | 2.3.1.179, 2.3.1.41 | KMAKEL_15480 or KMAKEL_19550 or KMAKEL_19555 | -
rxn05327_c0: Decanoyl-[acyl-carrier protein]:malonyl-CoA C-acyltransferase(decarboxylating, oxoacyl- and enoyl-reducing) | H+ + NADH + (2E)-Decenoyl-[acp] => NAD + Decanoyl-ACP | cytosol | 1.3.1.9 | KMAKEL_01520 | -
rxn05348_c0: Decanoyl-[acyl-carrier protein]:malonyl-[acyl-carrier-protein] C-acyltransferase (decarboxylating) | H+ + Decanoyl-ACP + Malonyl-acyl-carrierprotein- => CO2 + ACP + 3-oxododecanoyl-acp | cytosol | 2.3.1.179, 2.3.1.41 | KMAKEL_15480 or KMAKEL_19550 or KMAKEL_19555 | -
rxn05328_c0: Hexadecanoyl-[acyl-carrier protein]:malonyl-CoA C-acyltransferase(decarboxylating, oxoacyl- and enoyl-reducing) | H+ + NADH + (2E)-Hexadecenoyl-[acp] => NAD + hexadecanoyl-acp | cytosol | 1.3.1.9 | KMAKEL_01520 | -
rxn05994_c0: acyl-[acyl-carrier-protein]:NAD+ oxidoreductase | H+ + NADH + trans-2,3-Dehydroacyl-[acyl-carrier protein] => NAD + Acyl-[acyl-carrier protein] | cytosol | 1.3.1.9 | KMAKEL_01520 | -
rxn07579_c0: rxn07579 | H+ + NADH + (2E)-Octadecenoyl-[acp] => NAD + Stearoyl-[acyl-carrier protein] | cytosol | 1.3.1.9 | KMAKEL_01520 | -
rxn07997_c0: 3-oxoacyl-[acyl-carrier-protein] synthase (n-C12:1) | H+ + Malonyl-acyl-carrierprotein- + cis-dec-3-enoyl-[acyl-carrier protein] => CO2 + ACP + 3-oxo-cis-dodec-5-enoyl-[acyl-carrier protein] | cytosol | 2.3.1.179, 2.3.1.41 | KMAKEL_15480 or KMAKEL_19550 or KMAKEL_19555 | -
rxn08386_c0: enoyl-[acyl-carrier-protein] reductase (NADH) (n-C12:1) | H+ + NADH + trans-3-cis-5-dodecenoyl-[acyl-carrier protein] <=> NAD + cis-dodec-5-enoyl-[acyl-carrier protein] | cytosol | 1.3.1.9 | KMAKEL_01520 | -
rxn07998_c0: 3-oxoacyl-[acyl-carrier-protein] synthase (n-C14:1) | H+ + Malonyl-acyl-carrierprotein- + cis-dodec-5-enoyl-[acyl-carrier protein] => CO2 + ACP + 3-oxo-cis-myristol-7-eoyl-[acyl-carrier protein] | cytosol | 2.3.1.179, 2.3.1.41 | KMAKEL_15480 or KMAKEL_19550 or KMAKEL_19555 | -
rxn08390_c0: enoyl-[acyl-carrier-protein] reductase (NADH) (n-C14:1) | H+ + NADH + trans-3-cis-7-myristoleoyl-[acyl-carrier protein] <=> NAD + Tetradecenoyl-ACP | cytosol | 1.3.1.9 | KMAKEL_01520 | -
rxn08000_c0: 3-oxoacyl-[acyl-carrier-protein] synthase (n-C16:1) | H+ + Malonyl-acyl-carrierprotein- + Tetradecenoyl-ACP => CO2 + ACP + 3-oxo-cis-palm-9-eoyl-[acyl-carrier protein] | cytosol | 2.3.1.179, 2.3.1.41 | KMAKEL_15480 or KMAKEL_19550 or KMAKEL_19555 | -
rxn08392_c0: trans hexadecenoyl-[acp] reductase | H+ + NADH + (2E)-Hexadecenoyl-[acp] => NAD + Palmitoyl-ACP | cytosol | 1.3.1.9 | KMAKEL_01520 | -
rxn08001_c0: 3-oxoacyl-[acyl-carrier-protein] synthase (n-C18:0) | H+ + Malonyl-acyl-carrierprotein- + Palmitoyl-ACP => CO2 + ACP + 3-Oxooctadecanoyl-[acyl-carrier protein] | cytosol | 2.3.1.179, 2.3.1.41 | KMAKEL_15480 or KMAKEL_19550 or KMAKEL_19555 | -
rxn08394_c0: enoyl-[acyl-carrier-protein] reductase (NADH) (n-C16:1) | H+ + NADH + trans-3-cis-9-palmitoleoyl-[acyl-carrier protein] <=> NAD + Hexadecenoyl-ACP | cytosol | 1.3.1.9 | KMAKEL_01520 | -
rxn08002_c0: 3-oxoacyl-[acyl-carrier-protein] synthase (n-C18:1) | H+ + Malonyl-acyl-carrierprotein- + Hexadecenoyl-ACP => CO2 + ACP + 3-oxo-cis-vacc-11-enoyl-[acyl-carrier protein] | cytosol | 2.3.1.179, 2.3.1.41 | KMAKEL_15480 or KMAKEL_19550 or KMAKEL_19555 | -
rxn08398_c0: enoyl-[acyl-carrier-protein] reductase (NADH) (n-C18:1) | H+ + NADH + trans-3-cis-11-vacceoyl-[acyl-carrier protein] <=> NAD + Octadecenoyl-ACP | cytosol | 1.3.1.9 | KMAKEL_01520 | -
rxn09475_c0: acyl-CoA oxidase (octadecanoyl-CoA), peroxisomal | H+ + O2 + strcoa => H2O2 + (2E)-Octadecenoyl-CoA | cytosol | 1.3.3.6 | KMAKEL_15255 | -
rxn09476_c0: acyl-CoA oxidase (hexadecanoyl-CoA), peroxisomal | O2 + Palmitoyl-CoA => H2O2 + (2E)-Hexadecenoyl-CoA | cytosol | 1.3.3.6 | KMAKEL_15255 | -
rxn09477_c0: acyl-CoA oxidase | O2 + Myristoyl-CoA => H2O2 + (2E)-Tetradecenoyl-CoA | cytosol | 1.3.3.6 | KMAKEL_15255 | -
rxn09478_c0: acyl-CoA oxidase (dodecanoyl-CoA), peroxisomal | O2 + Lauroyl-CoA => H2O2 + (2E)-Dodecenoyl-CoA | cytosol | 1.3.3.6 | KMAKEL_15255 | -
rxn09479_c0: acyl-CoA oxidase (decanoyl-CoA), peroxisomal | O2 + Decanoyl-CoA => H2O2 + (2E)-Decenoyl-CoA | cytosol | 1.3.3.6 | KMAKEL_15255 | -
rxn13667_c0: b-ketoacyl synthetase (Iso-C14:0) | 12 H+ + 8 NADPH + 4 Malonyl-acyl-carrierprotein- + Iso-C6:0 ACP => 4 CO2 + 4 H2O + 8 NADP + 4 ACP + Iso-C14:0 ACP | cytosol | 2.3.1.179, 2.3.1.41 | KMAKEL_15480 or KMAKEL_19550 or KMAKEL_19555 | -
rxn13668_c0: b-ketoacyl synthetase (Iso-C15:0) | 12 H+ + 8 NADPH + 4 Malonyl-acyl-carrierprotein- + Iso-C7:0 ACP => 4 CO2 + 4 H2O + 8 NADP + 4 ACP + iso-C15:0 ACP | cytosol | 2.3.1.179, 2.3.1.41 | KMAKEL_15480 or KMAKEL_19550 or KMAKEL_19555 | -
rxn13669_c0: b-ketoacyl synthetase (C15:0) | 15 H+ + 10 NADPH + 5 Malonyl-acyl-carrierprotein- + Fatty Acid (n-C5:0 ACP) => 5 CO2 + 5 H2O + 10 NADP + 5 ACP + pentadecanoyl-ACP (n-C15:0ACP) | cytosol | 2.3.1.179, 2.3.1.41 | KMAKEL_15480 or KMAKEL_19550 or KMAKEL_19555 | -
rxn13671_c0: b-ketoacyl synthetase (Iso-C16:0) | 15 H+ + 10 NADPH + 5 Malonyl-acyl-carrierprotein- + Iso-C6:0 ACP => 5 CO2 + 5 H2O + 10 NADP + 5 ACP + Iso-C16:0 ACP | cytosol | 2.3.1.179, 2.3.1.41 | KMAKEL_15480 or KMAKEL_19550 or KMAKEL_19555 | -
rxn13673_c0: b-ketoacyl synthetase (C17:0) | 18 H+ + 12 NADPH + 6 Malonyl-acyl-carrierprotein- + Fatty Acid (n-C5:0 ACP) => 6 CO2 + 6 H2O + 12 NADP + 6 ACP + heptadecanoyl-ACP (n-C17:0ACP) | cytosol | 2.3.1.179, 2.3.1.41 | KMAKEL_15480 or KMAKEL_19550 or KMAKEL_19555 | -
rxn27984_c0: MALONYL-ACPDECARBOX-RXN | H+ + Malonyl-acyl-carrierprotein- => CO2 + Acetyl-ACP | cytosol | 2.3.1.179, 2.3.1.41 | KMAKEL_15480 or KMAKEL_19550 or KMAKEL_19555 | -
rxn05347_c0: Acyl-[acyl-carrier-protein]:malonyl-[acyl-carrier-protein] C-acyltransferase (decarboxylating) | H+ + Malonyl-acyl-carrierprotein- + Acetyl-ACP => CO2 + ACP + Acetoacetyl-ACP | cytosol | 2.3.1.179, 2.3.1.41 | KMAKEL_15480 or KMAKEL_19550 or KMAKEL_19555 | -